One subsystem of 1316412.3 (emmamglass/PATHGENN), a genome-scale metabolic model of Streptococcus sp. HSISS3: 14 reactions and 10 genes.
The model file names no subsystems; reactions are grouped by the subsystem or pathway that their identifiers have in BiGG, VMH, KEGG or MetaCyc, so a group may be only a fragment of its pathway.
The model names genes by KEGG entries, such as fva:FV113G1_34140. These are probably homologs, not this organism's own genes.

1. Gtp 8,9-Hydrolase, EC 3.5.4.16
   H2O + GTP → Formamidopyrimidine nucleoside triphosphate + H+  (cytosol)
   Genes: fva:FV113G1_34140 or ssr:SALIVB_1634

2. Formamidopyrimidine Nucleoside Triphosphate Amidohydrolase, EC 3.5.4.16
   H2O + Formamidopyrimidine nucleoside triphosphate ⇌ Formate + 2,5-Diaminopyrimidine nucleoside triphosphate + H+  (cytosol)
   Genes: fva:FV113G1_34140 or ssr:SALIVB_1634

3. 2,5-Diaminopyrimidine Nucleoside Triphosphate Mutase, EC 3.5.4.16
   2,5-Diaminopyrimidine nucleoside triphosphate ⇌ 2,5-Diamino-6-(5'-triphosphoryl-3',4'-trihydroxy-2'-oxopentyl)- amino-4-oxopyrimidine  (cytosol)
   Genes: fva:FV113G1_34140 or ssr:SALIVB_1634

4. 2-Amino-4-Hydroxy-6-(Erythro-1,2,3-Trihydroxypropyl) Dihydropteridine Triphosphate Hydrolase, EC 3.5.4.16
   2,5-Diamino-6-(5'-triphosphoryl-3',4'-trihydroxy-2'-oxopentyl)- amino-4-oxopyrimidine → 7,8-Dihydroneopterin 3'-triphosphate + H2O  (cytosol)
   Genes: fva:FV113G1_34140 or ssr:SALIVB_1634

5. 2-Amino-4-Hydroxy-6-(Erythro-1,2,3-Trihydroxypropyl) Dihydropteridine Triphosphate Lyase, EC 4.2.3.12
   7,8-Dihydroneopterin 3'-triphosphate ⇌ Triphosphate + 6-Pyruvoyltetrahydropterin  (cytosol)
   Genes: ssr:SALIVB_0882

6. 7,8-Dihydroneopterin 3'-Triphosphate Acetaldehyde-Lyase (6-Carboxy-5,6,7,8-Tetrahydropterin And Triphosphate-Forming), EC 4.1.2.50
   H2O + 7,8-Dihydroneopterin 3'-triphosphate ⇌ 2-amino-4-oxo-3,4,5,6,7,8-hexahydropteridine-6-carboxylate + H+ + Acetaldehyde + Triphosphate  (cytosol)
   Genes: ssr:SALIVB_0882

7. 7-carboxy-7-carbaguanine:ammonia ligase (ADP-forming), EC 6.3.4.20
   2-amino-4-oxo-4,7-dihydro-3H-pyrrolo[2,3-d]pyrimidine-5-carboxylate + ATP + NH3 → 7-Cyano-7-deazaguanine + H2O + ADP + Phosphate + H+  (cytosol)
   Genes: ssr:SALIVB_0881

8. Aminodeoxychorismate Synthase, EC 2.6.1.85
   L-Glutamine + Chorismate ⇌ ADC + L-Glutamate  (cytosol)
   Genes: ssah:HSISS4_01106

9. 7,8-dihydrofolate synthetase, EC 6.3.2.12, 6.3.2.17
   ATP + L-Glutamate + Dihydropteroate → ADP + Phosphate + H+ + Dihydrofolate  (cytosol)
   Genes: ssah:HSISS4_00326 or sthe:T303_08550

10. Aminodeoxychorismate Lyase, EC 4.1.3.38
   ADC → Pyruvate + H+ + ABEE  (cytosol)
   Genes: ssah:HSISS4_01106

11. (2-amino-4-hydroxy-7,8-dihydropteridin-6-yl)methyl-diphosphate:4-aminobenzoate 2-amino-4-hydroxydihydropteridine-6-methenyltransferase, EC 2.5.1.15
   ABEE + 2-Amino-4-hydroxy-6-hydroxymethyl-7-8-dihydropteridinediphosphate → Dihydropteroate + PPi  (cytosol)
   Genes: stj:SALIVA_1590

12. 2-Amino-4-hydroxy-6-hydroxymethyl-7,8-dihydropteridine:4-, EC 2.5.1.15
   6-hydroxymethyl dihydropterin + ABEE ⇌ H2O + Dihydropteroate  (cytosol)
   Genes: stj:SALIVA_1590

13. Dihydroneopterin Aldolase, EC 4.1.2.25
   Dihydroneopterin ⇌ Glycolaldehyde + 6-hydroxymethyl dihydropterin  (cytosol)
   Genes: stj:SALIVA_1588

14. 2-amino-4-hydroxy-6-hydroxymethyldihydropteridine diphosphokinase, EC 2.7.6.3
   ATP + 6-hydroxymethyl dihydropterin ⇌ AMP + 2 H+ + 2-Amino-4-hydroxy-6-hydroxymethyl-7-8-dihydropteridinediphosphate  (cytosol)
   Genes: stc:str1540

Genes: fva:FV113G1_34140, ssr:SALIVB_1634, ssr:SALIVB_0881, stj:SALIVA_1590, ssah:HSISS4_00326, sthe:T303_08550, stc:str1540, ssah:HSISS4_01106, ssr:SALIVB_0882, stj:SALIVA_1588

Subsystem: Folate biosynthesis